Cardiolipin Biosynthesis CL(22:5(4Z,7Z,10Z,13Z,16Z)/20:3(11Z,14Z,17Z)/18:2(9Z,12Z)/22:5(7Z,10Z,13Z,16Z,19Z)) (SMP0249231)

Organism: Homo sapiens
Category: Metabolite Pathway / Metabolic

Description
Cardiolipin (CL) is an important component of the inner mitochondrial membrane where it constitutes about 20% of the total lipid composition. It is essential for the optimal function of numerous enzymes that are involved in mitochondrial energy metabolism (Wikipedia). Cardiolipin biosynthesis occurs mainly in the mitochondria, but there also exists an alternative synthesis route for CDP-diacylglycerol that takes place in the endoplasmic reticulum. This second route may supplement this pathway. All membrane-localized enzymes are coloured dark green in the image. First, dihydroxyacetone phosphate (or glycerone phosphate) from glycolysis is used by the cytosolic enzyme glycerol-3-phosphate dehydrogenase [NAD(+)] to synthesize sn-glycerol 3-phosphate. Second, the mitochondrial outer membrane enzyme glycerol-3-phosphate acyltransferase esterifies an acyl-group to the sn-1 position of sn-glycerol 3-phosphate to form 1-acyl-sn-glycerol 3-phosphate (lysophosphatidic acid or LPA). Third, the enzyme 1-acyl-sn-glycerol-3-phosphate acyltransferase converts LPA into phosphatidic acid (PA or 1,2-diacyl-sn-glycerol 3-phosphate) by esterifying an acyl-group to the sn-2 position of the glycerol backbone. PA is then transferred to the inner mitochondrial membrane to continue cardiolipin synthesis. Fourth, magnesium-dependent phosphatidate cytidylyltransferase catalyzes the conversion of PA into CDP-diacylglycerol. Fifth, CDP-diacylglycerol--glycerol-3-phosphate 3-phosphatidyltransferase synthesizes phosphatidylglycerophosphate (PGP). Sixth, phosphatidylglycerophosphatase and protein-tyrosine phosphatase dephosphorylates PGP to form phosphatidylglycerol (PG). Last, cardiolipin synthase catalyzes the synthesis of cardiolipin by transferring a phosphatidyl group from a second CDP-diacylglycerol to PG. It requires a divalent metal cation cofactor.

Proteins
Glycerol-3-phosphate dehydrogenase [NAD(+)], cytoplasmic (GPD1, P21695); 1-Acyl-sn-glycerol-3-phosphate acyltransferase epsilon (AGPAT5, Q9NUQ2); Phosphatidate cytidylyltransferase 2 (CDS2, O95674); CDP-diacylglycerol--glycerol-3-phosphate 3-phosphatidyltransferase, mitochondrial (PGS1, Q32NB8); Phosphatidylglycerophosphatase and protein-tyrosine phosphatase 1 (PTPMT1, Q8WUK0); Cardiolipin synthase (CRLS1, Q9UJA2); Glycerol-3-phosphate acyltransferase

Genes in the diagram
GPAM

Metabolites
CDP-DG(18:2(9Z,12Z)/22:5(7Z,10Z,13Z,16Z,19Z)); Coenzyme A; Cytidine monophosphate; Cytidine triphosphate; Dihydroxyacetone phosphate; Eicosatrienoyl-CoA; Glycerol 3-phosphate; Hydrogen Ion; LysoPA(22:5(4Z,7Z,10Z,13Z,16Z)/0:0); NAD; NADH; Osbondoyl-CoA; PG(16:0/16:0); Phosphate; Pyrophosphate; Water

Reactions among these elements
1. Dihydroxyacetone phosphate + NADH => Glycerol 3-phosphate + NAD; catalyst: Glycerol-3-phosphate dehydrogenase [NAD(+)], cytoplasmic (GPD1)
2. Osbondoyl-CoA + Glycerol 3-phosphate => Coenzyme A + LysoPA(22:5(4Z,7Z,10Z,13Z,16Z)/0:0); catalyst: Glycerol-3-phosphate acyltransferase (GPAM)

References
PMID 16678169, PMID 21173190, PMID 22409430, PMID 18238778, PMID 24549054, PMID 7772607, PMID 14702039, PMID 17974005